Bacteria_sp_5 (MetabioinfomicsLab/Sanguineti_2025_code): starch degradation III
Organism: an organism or community that the file does not name
3 reactions and 1 gene.

1. 1,4-alpha-D-Glucan:orthophosphate alpha-D-glucosyltransferase (rxn06096_c0), EC 2.4.1.1
   Phosphate + Starch => Glucose-1-phosphate + Amylose  (cytosol)
   Genes: mca_mca_bin_89263_contig_15744_1502_6

2. glycogen phosphorylase (rxn10363_c0), EC 2.4.1.1
   Phosphate + branching glycogen <=> Glucose-1-phosphate + glycogen(n-1)branch  (cytosol)
   Genes: mca_mca_bin_89263_contig_15744_1502_6

3. R06185 (rxn15594_c0), EC 2.4.1.1
   Phosphate + Dextrin => Glucose-1-phosphate + Amylose  (cytosol)
   Genes: mca_mca_bin_89263_contig_15744_1502_6